One subsystem of Path2Models BMID000000142845, a genome-scale metabolic model of Marinobacter adhaerens (strain HP15): 38 reactions and 64 genes.
The model assigns no subsystems; reactions are grouped by the KEGG pathway of their KEGG reaction, so a group may be only a fragment of its pathway. Arrows are two-way because the pipeline did not curate directions.

1. Acetyl-CoA:acetyl-CoA C-acetyltransferase, EC 2.3.1.16, 2.3.1.9
   CoA + acetoacetyl-CoA(4-) <=> 2 acetyl-CoA(4-)  (intracellular)
   Genes: HP15_1009 or HP15_1233 or HP15_2344 or HP15_2423 or HP15_2996 or HP15_3943 or HP15_5

2. acetyl-CoA:enzyme N6-(dihydrolipoyl)lysine S-acetyltransferase, EC 2.3.1.12
   dihydrolipoylprotein + acetyl-CoA(4-) <=> CoA + [Dihydrolipoyllysine-residue acetyltransferase] S-acetyldihydrolipoyllysine  (intracellular)
   Genes: HP15_3045 or HP15_1523 or HP15_3046 or HP15_3255 or HP15_65

3. R03270, EC 1.2.4.1
   H(+) + [Dihydrolipoyllysine-residue acetyltransferase] S-acetyldihydrolipoyllysine + Thiamine diphosphate <=> 2-Hydroxyethyl-ThPP + Enzyme N6-(lipoyl)lysine  (intracellular)
   Genes: HP15_3046 or HP15_1523 or HP15_3045 or HP15_3255 or HP15_65

4. pyruvate:thiamin diphosphate acetaldehydetransferase (decarboxylating), EC 1.2.4.1, 2.2.1.6, 4.1.1.1
   H(+) + H(+) + pyruvate + Thiamine diphosphate <=> CO(2) + 2-Hydroxyethyl-ThPP  (intracellular)
   Genes: HP15_3046 or HP15_1016 or HP15_1017 or HP15_3118 or HP15_531 or HP15_532 or HP15_953 or HP15_1523 or HP15_3045 or HP15_3255 or HP15_65

5. ATP:oxaloacetate carboxy-lyase (transphosphorylating;phosphoenolpyruvate-forming), EC 4.1.1.49
   CO(2) + ADP + phosphoenolpyruvate <=> ATP + oxaloacetate  (intracellular)
   Genes: HP15_3498 or HP15_795

6. Pyruvate:carbon-dioxide ligase (ADP-forming), EC 6.4.1.1
   pyruvate + ATP + bicarbonate <=> H(+) + oxaloacetate + ADP + phosphate  (intracellular)
   Genes: HP15_3935 or HP15_1330 or HP15_1331 or HP15_1332

7. phosphate:oxaloacetate carboxy-lyase (adding phosphate;phosphoenolpyruvate-forming), EC 4.1.1.31
   H(+) + oxaloacetate + phosphate <=> CO(2) + H2O + phosphoenolpyruvate  (intracellular)
   Genes: HP15_795 or HP15_3498

8. oxaloacetate carboxy-lyase (pyruvate-forming), EC 1.1.1.38, 1.1.1.40, 4.1.1.-, 4.1.1.3
   H(+) + oxaloacetate <=> CO(2) + pyruvate  (intracellular)
   Genes: HP15_1330 or HP15_1331 or HP15_1332 or HP15_3935

9. (S)-Malate:NADP+ oxidoreductase(oxaloacetate-decarboxylating), EC 1.1.1.38, 1.1.1.39, 1.1.1.40, 4.1.1.3
   CO(2) + pyruvate + NADPH <=> NADP(+) + (S)-malate  (intracellular)
   Genes: HP15_472

10. (S)-malate hydro-lyase (fumarate-forming), EC 4.2.1.2
   H2O + fumarate(2-) <=> (S)-malate  (intracellular)
   Genes: HP15_1143 or HP15_3132

11. (S)-Malate:(acceptor) oxidoreductase, EC 1.1.5.4, 1.1.99.16
   H(+) + FAD + (S)-malate <=> H(+) + FADH2 + oxaloacetate  (intracellular)
   Genes: HP15_1635 or HP15_3121

12. (S)-Lactate:oxaloacetate oxidoreductase, EC 1.1.99.7
   pyruvate + (S)-malate <=> (S)-lactate + oxaloacetate  (intracellular)
   Genes: HP15_2710

13. (S)-Lactate:NAD+ oxidoreductase, EC 1.1.1.27
   H(+) + NADH(2-) + pyruvate <=> (S)-lactate + NAD(+)  (intracellular)
   Genes: HP15_2710

14. (S)-Lactate:ferricytochrome-c 2-oxidoreductase, EC 1.1.2.3
   2 H(+) + pyruvate + 2 ferrocytochrome c <=> (S)-lactate + 2 ferricytochrome c  (intracellular)
   Genes: HP15_2710

15. enzyme N6-(dihydrolipoyl)lysine:NAD+ oxidoreductase, EC 1.8.1.4
   H(+) + NADH(2-) + Enzyme N6-(lipoyl)lysine <=> dihydrolipoylprotein + NAD(+)  (intracellular)
   Genes: HP15_1523 or HP15_3255 or HP15_65 or HP15_1521 or HP15_1522 or HP15_1631 or HP15_1633 or HP15_1634 or HP15_61 or HP15_63 or HP15_64 or HP15_3045 or HP15_3046

16. acetaldehyde:NAD+ oxidoreductase (CoA-acetylating), EC 1.2.1.10
   H(+) + NADH(2-) + acetyl-CoA(4-) <=> CoA + acetaldehyde + NAD(+)  (intracellular)
   Genes: HP15_1114 or HP15_4035

17. (R)-Lactaldehyde:NAD+ oxidoreductase, EC 1.1.1.21, 1.1.1.78, 1.1.1.79
   H(+) + NADH(2-) + methylglyoxal <=> NAD(+) + (R)-lactaldehyde  (intracellular)
   Genes: HP15_3938

18. (S)-malate:NAD+ oxidoreductase (decarboxylating), EC 1.1.1.38, 1.1.1.39, 1.1.1.40, 4.1.1.3
   NAD(+) + (S)-malate <=> NADH(2-) + CO(2) + pyruvate  (intracellular)
   Genes: HP15_472

19. pyruvate:ferredoxin 2-oxidoreductase (CoA-acetylating), EC 1.2.7.-, 1.2.7.1
   H(+) + CO(2) + reduced ferredoxin + acetyl-CoA(4-) <=> CoA + oxidized ferredoxin + pyruvate  (intracellular)
   Genes: HP15_1523 or HP15_3045 or HP15_3046 or HP15_3255 or HP15_65 or HP15_3392

20. ATP:pyruvate 2-O-phosphotransferase, EC 2.7.1.40
   pyruvate + ATP <=> H(+) + ADP + phosphoenolpyruvate  (intracellular)
   Genes: HP15_2176 or HP15_1489 or HP15_2229

21. ATP:pyruvate,water phosphotransferase, EC 2.7.9.2
   H2O + pyruvate + ATP <=> 2 H(+) + AMP + phosphoenolpyruvate + phosphate  (intracellular)
   Genes: HP15_2229 or HP15_2176

22. NTP:pyruvate O2-phosphotransferase, EC 2.7.1.40
   pyruvate + ribonucleoside triphosphate <=> ribonucleoside diphosphate + phosphoenolpyruvate  (intracellular)
   Genes: HP15_2176 or HP15_2229

23. GTP:oxaloacetate carboxy-lyase (adding GTP;phosphoenolpyruvate-forming), EC 4.1.1.32
   H(+) + oxaloacetate + GTP <=> CO(2) + GDP(2-) + phosphoenolpyruvate  (intracellular)
   Genes: HP15_3498 or HP15_795

24. ITP:oxaloacetate carboxy-lyase (adding ITP; phosphoenolpyruvate-forming), EC 4.1.1.32, 4.1.1.49
   H(+) + CO(2) + phosphoenolpyruvate + IDP <=> ITP(3-) + oxaloacetate  (intracellular)
   Genes: HP15_3498 or HP15_795

25. Acetyl-CoA:formate C-acetyltransferase, EC 1.97.1.4, 2.3.1.54
   CoA + pyruvate <=> acetyl-CoA(4-) + formate  (intracellular)
   Genes: HP15_1523 or HP15_3045 or HP15_3046 or HP15_3255 or HP15_65

26. acetyl-CoA:3-methyl-2-oxobutanoate C-acetyltransferase (thioester-hydrolysing, carboxymethyl-forming), EC 2.3.3.13, 4.1.3.12
   H2O + acetyl-CoA(4-) + 3-methyl-2-oxobutanoate <=> H(+) + CoA + (2S)-2-isopropylmalate(2-)  (intracellular)
   Genes: HP15_2055 or HP15_538

27. acetyl-CoA:phosphate acetyltransferase, EC 2.3.1.8
   CoA + acetyl phosphate(2-) <=> acetyl-CoA(4-) + phosphate  (intracellular)
   Genes: HP15_1498

28. acetyl-CoA:glyoxylate C-acetyltransferase (thioester-hydrolysing, carboxymethyl-forming), EC 2.3.3.9, 4.1.3.2
   H2O + acetyl-CoA(4-) + glyoxylate <=> H(+) + CoA + (S)-malate  (intracellular)
   Genes: HP15_2188

29. acetyl adenylate:CoA acetyltransferase, EC 6.2.1.1
   H(+) + AMP + acetyl-CoA(4-) <=> CoA + acetyl AMP  (intracellular)
   Genes: HP15_811 or HP15_923

30. ATP:acetate adenylyltransferase, EC 6.2.1.1
   H(+) + acetate + ATP <=> diphosphate(3-) + acetyl AMP  (intracellular)
   Genes: HP15_811 or HP15_923

31. diphosphate:acetate phosphotransferase, EC 2.7.2.12
   acetyl phosphate(2-) + phosphate <=> diphosphate(3-) + acetate  (intracellular)
   Genes: HP15_1499

32. ATP:acetate phosphotransferase, EC 2.7.2.1, 2.7.2.15
   acetyl phosphate(2-) + ADP <=> acetate + ATP  (intracellular)
   Genes: HP15_1499

33. Acetyl phosphate phosphohydrolase, EC 3.6.1.7
   H2O + acetyl phosphate(2-) <=> H(+) + acetate + phosphate  (intracellular)
   Genes: HP15_1557

34. Acetate:CoA ligase (ADP-forming), EC 6.2.1.13
   CoA + acetate + ATP <=> acetyl-CoA(4-) + ADP + phosphate  (intracellular)
   Genes: HP15_811 or HP15_923

35. Acetyl-CoA:carbon-dioxide ligase (ADP-forming), EC 6.4.1.2
   H(+) + malonyl-CoA(5-) + ADP + phosphate <=> acetyl-CoA(4-) + ATP + bicarbonate  (intracellular)
   Genes: HP15_1270 or HP15_1825 or HP15_3221 or HP15_3222

36. (R)-S-Lactoylglutathione methylglyoxal-lyase (isomerizing), EC 4.4.1.5
   methylglyoxal + glutathione <=> (R)-S-lactoylglutathionate(1-)  (intracellular)
   Genes: HP15_1154 or HP15_2890

37. (R)-S-Lactoylglutathione hydrolase, EC 3.1.2.6
   H(+) + (R)-lactate + glutathione <=> (R)-S-lactoylglutathionate(1-) + H2O  (intracellular)
   Genes: HP15_1805

38. Succinate:ubiquinone oxidoreductase, EC 1.3.5.1
   succinate(2-) + Ubiquinone <=> Ubiquinol + fumarate(2-)  (intracellular)
   Genes: HP15_1517 or HP15_1518 or HP15_1519 or HP15_1520

Genes: HP15_3046, HP15_1016, HP15_1017, HP15_3118, HP15_531, HP15_532, HP15_953, HP15_1523, HP15_3045, HP15_3255, HP15_65, HP15_2710, HP15_2176, HP15_1489, HP15_2229, HP15_1521, HP15_1522, HP15_1631, HP15_1633, HP15_1634, HP15_61, HP15_63, HP15_64, HP15_3498, HP15_795, HP15_1143, HP15_3132, HP15_3935, HP15_1330, HP15_1331, HP15_1332, HP15_1009, HP15_1233, HP15_2344, HP15_2423, HP15_2996, HP15_3943, HP15_5, HP15_2055, HP15_538, HP15_1114, HP15_4035, HP15_1498, HP15_1499, HP15_1154, HP15_2890, HP15_1805, HP15_472, HP15_1635, HP15_3121, HP15_2188, HP15_811, HP15_923, HP15_1270, HP15_1825, HP15_3221, HP15_3222, HP15_3938, HP15_1557, HP15_3392, HP15_1517, HP15_1518, HP15_1519, HP15_1520

Subsystem: Pyruvate metabolism